reductive monocarboxylic acid cycle in an organism or community that the file does not name
Subsystem of filtered-Reactions.tbl (DriesClose/Validation-PaRMMoSaHN), a genome-scale metabolic model of an organism or community that the file does not name. It holds 3 reactions and 3 genes.

reaction | equation | compartment | EC | gene rule | PMID
propanoyl-CoA:formate C-propanoyltransferase | CoA + 2-Oxobutyrate → Formate + Propionyl-CoA | cytosol | 2.3.1.54 | BCPNCO_05185 | -
Acetyl-CoA:formate C-acetyltransferase | Pyruvate + CoA → Acetyl-CoA + Formate | cytosol | 2.3.1.54 | BCPNCO_05185 | -
pyruvate ferredoxin oxidoreductase | H+ + CO2 + Acetyl-CoA + 2 Reducedferredoxin ⇌ Pyruvate + CoA + 2 Oxidizedferredoxin | cytosol | 1.2.7.1 | BCPNCO_11425 or BCPNCO_12770 | -